AGORA2 Escherichia coli DEC6C: O-glycan degradation
Organism: Escherichia coli DEC6C
4 reactions and 1 gene.

reaction | equation | compartment | EC | gene rule | PMID
GD1BS: GD1b synthase | CMP-N-acetyl-beta-neuraminate(2-) + ganglioside GM1 <-> CMP + GD1b + H+ | cytosol | - | ECDEC6C_RS02990 | -
GD2S: GD2 synthase | N-Acetyl-D-galactosaminyl-1,4-beta-N-acetylneuraminyl-2,3-alpha-D- galactosyl-1,4-beta-D-glucosylceramide + CMP-N-acetyl-beta-neuraminate(2-) <-> CMP + GD2 + H+ | cytosol | - | ECDEC6C_RS02990 | -
GQ1S: GQ1 synthase | CMP-N-acetyl-beta-neuraminate(2-) + GT1a <-> CMP + GQ1 + H+ | cytosol | - | ECDEC6C_RS02990 | -
GT1BS: GT1b synthase | CMP-N-acetyl-beta-neuraminate(2-) + N-acetylneuraminosyl-D-galactosyl-N-acetyl-D-galactosaminyl-(N-acetylneuraminosyl)-D-galactosyl-D-glucosylceramide dianion <-> CMP + GT1b + H+ | cytosol | - | ECDEC6C_RS02990 | -